Vitamin B12 metabolism in Escherichia coli STEC H 1 8
Subsystem of AGORA2 Escherichia coli STEC H 1 8, a genome-scale metabolic model of Escherichia coli STEC H 1 8, version 2.01. It holds 20 reactions and 11 genes.

1. adenosylcobinamide-phosphate synthase, EC 6.3.1.10
   adenosyl-cobyric acid + 1-Aminopropan-2-ol + ATP => Adenosyl cobinamide + ADP + H+ + phosphate  (cytosol)
   Genes: 754088.3.1344.peg

2. Adenosyl cobinamide kinase, EC 2.7.1.156
   Adenosyl cobinamide + ATP => Adenosyl cobinamide phosphate + ADP + H+  (cytosol)
   Genes: ECSTECH18_RS23220

3. Adenosyl cobinamide phosphate guanyltransferase, EC 2.7.1.156
   Adenosyl cobinamide phosphate + GTP + H+ => Adenosine-GDP-cobinamide + Diphosphate  (cytosol)
   Genes: 754088.3.2562_35.peg

4. Adenosylcobalamin 5-phosphate synthase, EC 3.1.3.73
   Adenosine-GDP-cobinamide + N1-(alpha-D-ribosyl)-5,6-dimethylbenzimidazole => Adenosylcobalamin + GMP + H+  (cytosol)
   Genes: 754088.3.2561_37.peg

5. cob(I)alamin adenosyltransferase, EC 2.5.1.17
   ATP + Cob(I)alamin + H+ <=> Adenosylcobalamin + triphosphate(5-)  (cytosol)

6. Cobinamide adenyltransferase, EC 2.5.1.17
   ATP + Cobinamide + H+ <=> Adenosyl cobinamide + triphosphate(5-)  (cytosol)
   Genes: ECSTECH18_RS16275

7. Adenosyl cobinamide kinase (GTP), EC 2.7.1.156
   Adenosyl cobinamide + GTP => Adenosyl cobinamide phosphate + GDP + H+  (cytosol)
   Genes: ECSTECH18_RS23220

8. adenosylcobinamide-phosphate synthase, EC 6.3.1.10
   adenosyl-cobyric acid + D-1-Aminopropan-2-ol O-phosphate + ATP => Adenosyl cobinamide phosphate + ADP + H+ + phosphate  (cytosol)
   Genes: 754088.3.1344.peg

9. precorrin-4 C11-methyltransferase, EC 2.1.1.133
   S-Adenosyl-L-methionine + cobalt-precorrin 4 => S-Adenosyl-L-homocysteine + cobalt-precorrin 5 + H+  (cytosol)

10. S adenosyl L methionine precorrin 1 C methyltransferase
   S-Adenosyl-L-methionine + Precorrin 1 <=> S-Adenosyl-L-homocysteine + dihydrosirohydrochlorin  (cytosol)
   Genes: ECSTECH18_RS20285

11. S adenosyl L methionine uroporphyrinogen III C methyltransferase
   S-Adenosyl-L-methionine + Uroporphyrinogen III <=> S-Adenosyl-L-homocysteine + H+ + Precorrin 1  (cytosol)
   Genes: ECSTECH18_RS20285

12. sirohydrochlorin dehydrogenase (NAD), EC 1.3.1.76, 2.1.1.107
   dihydrosirohydrochlorin + NAD+ => H+ + NADH + sirohydrochlorin  (cytosol)
   Genes: 754088.3.4076_1.peg or 754088.3.4076_1.peg

13. sirohydrochlorin ferrochelatase, EC 2.1.1.107, 1.3.1.76, 4.99.1.4
   Fe2+ + sirohydrochlorin => 3 H+ + Siroheme  (cytosol)
   Genes: ECSTECH18_RS20285

14. precorrin-5 C1-methyltransferase, EC 2.1.1.-
   S-Adenosyl-L-methionine + cobalt-precorrin 5 + H2O => Acetaldehyde + S-Adenosyl-L-homocysteine + cobalt-precorrin 6 + H+  (cytosol)

15. Oxygen Independent coproporphyrinogen-III oxidase, EC 1.3.99.22
   2 S-Adenosyl-L-methionine + Coproporphyrinogen III => 2 CO2 + 2 5-Deoxyadenosine + 2 L-methionine + Protoporphyrinogen IX  (cytosol)
   Genes: ECSTECH18_RS23505

16. protoporphyrinogen oxidase (anaerobic), EC 1.3.3.4
   3 Fumarate + Protoporphyrinogen IX => Protoporphyrin + 3 Succinate  (cytosol)
   Genes: ECSTECH18_RS18655

17. cob(II)yrinic acid a,c-diamide reductase, EC 1.16.8.1
   2 Cob(II)yrinate a,c diamide + NADH => 2 Cob(I)yrinate a,c diamide + H+ + NAD+  (cytosol)

18. cob(I)yrinic acid a,c-diamide adenosyltransferase, EC 2.5.1.17
   ATP + Cob(I)yrinate a,c diamide + H+ => Adenosyl cobyrinate diamide + triphosphate(5-)  (cytosol)
   Genes: 754088.3.1882_29.peg

19. L threonine kinase, EC 2.7.1.177
   ATP + L-threonine => ADP + H+ + L-Threonine O-3-phosphate  (cytosol)

20. alpha-ribazole 5-phosphate phosphatase, EC 3.1.3.-
   N1-(5-Phospho-alpha-D-ribosyl)-5,6-dimethylbenzimidazole + H2O => phosphate + N1-(alpha-D-ribosyl)-5,6-dimethylbenzimidazole  (cytosol)
   Genes: ECSTECH18_RS11900